Lysine biosynthesis in Modestobacter italicus
Subsystem of KBase model GCF_000306785.1, a genome-scale metabolic model of Modestobacter italicus. It holds 9 reactions and 7 genes.
The model file names no subsystems; reactions are grouped by the subsystem or pathway that their identifiers have in BiGG, VMH, KEGG or MetaCyc, so a group may be only a fragment of its pathway.

1. rxn03012 (rxn03012_c0), EC 3.5.99.-
   L-2-Amino-6-oxopimelate → H2O + H+ + tetrahydrodipicolinate  (cytosol)
   KEGG R04336

2. Succinyl-CoA:2,3,4,5-tetrahydropyridine-2,6-dicarboxylate N-succinyltransferase (rxn03031_c0), EC 2.3.1.117
   H2O + Succinyl-CoA + tetrahydrodipicolinate ⇌ CoA + N-Succinyl-L-2-amino-6-oxopimelate  (cytosol)
   Genes: MODMU_RS05515
   KEGG R04365

3. N-Succinyl-L-2,6-diaminoheptanedioate:2-oxoglutarate amino-transferase (rxn03087_c0), EC 2.6.1.17
   2-Oxoglutarate + N-Succinyl-L-2,6-diaminopimelate ⇌ L-Glutamate + N-Succinyl-L-2-amino-6-oxopimelate  (cytosol)
   Genes: MODMU_RS15305
   KEGG R04475

4. N-Succinyl-LL-2,6-diaminoheptanedioate amidohydrolase (rxn01973_c0), EC 3.5.1.18
   H2O + N-Succinyl-L-2,6-diaminopimelate ⇌ Succinate + LL-2,6-Diaminopimelate  (cytosol)
   Genes: MODMU_RS05520
   KEGG R02734

5. LL-2,6-Diaminoheptanedioate 2-epimerase (rxn01974_c0), EC 5.1.1.7
   LL-2,6-Diaminopimelate ⇌ meso-2,6-Diaminopimelate  (cytosol)
   Genes: MODMU_RS20290
   KEGG R02735

6. UDP-N-acetylmuramoyl-L-alanyl-D-glutamate:(L)-meso-2,6-diaminoheptanedioate gamma-ligase (ADP-forming) (rxn02011_c0), EC 6.3.2.13
   ATP + meso-2,6-Diaminopimelate + UDP-N-acetylmuramoyl-L-alanyl-D-glutamate → ADP + Phosphate + H+ + UDP-N-acetylmuramoyl-L-alanyl-D-gamma-glutamyl-meso-2-6-diaminopimelate  (cytosol)
   Genes: MODMU_RS15640 and MODMU_RS16505
   KEGG R02788

7. UDP-N-acetylmuramoyl-L-alanyl-D-glutamyl-meso-2,6-diaminoheptanedioate:D-alanyl-D-alanine ligase(ADP-forming) (rxn03164_c0), EC 6.3.2.10, 6.3.2.15
   ATP + Ala-Ala + UDP-N-acetylmuramoyl-L-alanyl-D-gamma-glutamyl-meso-2-6-diaminopimelate → ADP + Phosphate + H+ + UDP-N-acetylmuramoyl-L-alanyl-D-glutamyl-6-carboxy-L-lysyl-D-alanyl- D-alanine  (cytosol)
   KEGG R04617

8. meso-2,6-diaminoheptanedioate carboxy-lyase (L-lysine-forming) (rxn00313_c0), EC 4.1.1.20
   H+ + meso-2,6-Diaminopimelate → CO2 + L-Lysine  (cytosol)
   Genes: MODMU_RS21550
   KEGG R00451

9. 2,3,4,5-Tetrahydrodipicolinate:NADP+ oxidoreductase (rxn02929_c0), EC 1.3.1.26
   NADPH + H+ + Dihydrodipicolinate → NADP + tetrahydrodipicolinate  (cytosol)
   KEGG R04199

Genes: MODMU_RS20290, MODMU_RS15640, MODMU_RS16505, MODMU_RS21550, MODMU_RS15305, MODMU_RS05515, MODMU_RS05520